m-thermo (biosustain/CO2_fixation_models): Glycolysis/Gluconeogenesis
Organism: an organism or community that the file does not name
20 reactions and 31 genes.

- D-Glucose1-phosphate ⇌ glucose-6-phosphate in the cytoplasm. phosphoglucomutase (EC 5.4.2.2), encoded by Moth_2246.
- glucose-6-phosphate ⇌ beta-D-Glucose-6-phosphate in the cytoplasm. alpha-D-Glucose 6-phosphate ketol-isomerase (EC 5.1.3.15), encoded by Moth_0508.
- Adenosine-5'-triphosphate + Glucose ⇌ Adenosine-5'-diphosphate + glucose-6-phosphate in the cytoplasm. hexokinase (D-glucose:ATP) (EC 2.7.1.2), encoded by Moth_0832.
- Adenosine-5'-triphosphate + H+ + DL-Glycerate-3-phosphate ⇌ Adenosine-5'-diphosphate + 3-phospho-d-glyceroyl-phosphate in the cytoplasm. phosphoglycerate kinase (EC 2.7.2.3), encoded by Moth_0263.
- Nicotinamideadeninedinucleotide + Orthophosphoric-acid + Glyceraldehyde-3-phosphate ⇌ Nicotinamideadeninedinucleotide-reduced + 3-phospho-d-glyceroyl-phosphate in the cytoplasm. glyceraldehyde-3-phosphate dehydrogenase (EC 1.2.1.12), encoded by Moth_0262.
- Nicotinamideadeninedinucleotide + Lactate ⇌ H+ + Nicotinamideadeninedinucleotide-reduced + Pyroracemic-acid in the cytoplasm. L-lactate dehydrogenase (EC 1.1.1.27), encoded by Moth_1826.
- Acetyl-coenzyme A + H+ + Carbon-dioxide + 2 Reduced-ferredoxin ⇌ CoenzymeA + Pyroracemic-acid + 2 Oxidized-ferredoxin in the cytoplasm. Pyruvate ferredoxin oxidoreductase (EC 1.2.7.1), encoded by (Moth_1591 and Moth_1592 and Moth_1593) or (Moth_1921 and Moth_1922 and Moth_1923 and Moth_1924) or Moth_0064.
- Adenosine-5'-triphosphate + Orthophosphoric-acid + Pyroracemic-acid + H+ → Adenosine-5'-phosphate + Pyrophosphate + Phosphoenolpyruvate in the cytoplasm. Pyruvate,phosphate dikinase. (EC 2.7.9.1), encoded by Moth_0607.
- D-Glycerate2-phosphate ⇌ H2O + Phosphoenolpyruvate in the cytoplasm. enolase (EC 4.2.1.11), encoded by Moth_0266.
- Adenosine-5'-diphosphate + Phosphoenolpyruvate → Adenosine-5'-triphosphate + Pyroracemic-acid in the cytoplasm. pyruvate kinase (EC 2.7.1.40), encoded by Moth_1867.
- Adenosine-5'-triphosphate + D-fructose-6-phosphate → Adenosine-5'-diphosphate + D-Fructose1-6-bisphosphate in the cytoplasm. Phosphofructokinase (EC 2.7.1.11), encoded by Moth_1234 or Moth_1738 or Moth_1868.
- H2O + D-Fructose1-6-bisphosphate → Orthophosphoric-acid + H+ + D-fructose-6-phosphate in the cytoplasm. fructose-bisphosphatase (EC 3.1.3.11), encoded by Moth_2266.
- glucose-6-phosphate ⇌ D-fructose-6-phosphate in the cytoplasm. glucose-6-phosphate isomerase (EC 5.3.1.9), encoded by Moth_0610 or Moth_0508.
- D-Fructose1-6-bisphosphate ⇌ Glyceraldehyde-3-phosphate + dihydroxy-acetone-phosphate in the cytoplasm. fructose-bisphosphate aldolase (EC 4.1.2.13), encoded by Moth_0474 or Moth_2404.
- Glyceraldehyde-3-phosphate ⇌ dihydroxy-acetone-phosphate in the cytoplasm. triose-phosphate isomerase (EC 5.3.1.1), encoded by Moth_0264.
- Adenosine-5'-triphosphate + D-Tagatose-6-phosphate → Adenosine-5'-diphosphate + D-Tagatose-1,6-biphosphate in the cytoplasm. Phosphofructokinase (tag6p) (EC 2.7.1.11), encoded by Moth_0012 or Moth_0611 or Moth_1738 or Moth_1868.
- Adenosine-5'-triphosphate + sedoheptulose-7-phosphate → Adenosine-5'-diphosphate + Sedoheptulose-1,7-bisphosphate in the cytoplasm. Phosphofructokinase (s7p) (EC 2.7.1.11), encoded by Moth_1738 or Moth_1868.
- Adenosine-5'-triphosphate + keto-Oxaloacetate + H+ → Adenosine-5'-diphosphate + Carbon-dioxide + Phosphoenolpyruvate in the cytoplasm. phosphoenolpyruvate carboxykinase (EC 4.1.1.49), encoded by Moth_1893 or Moth_0633.
- Adenosine-5'-triphosphate + Glycerol → Adenosine-5'-diphosphate + L-Glycerol-1-phosphate in the cytoplasm. glycerol kinase (EC 2.7.1.30), encoded by Moth_2025.
- D-Glycerate2-phosphate ⇌ DL-Glycerate-3-phosphate in the cytoplasm. phosphoglycerate mutase (EC 5.4.2.12), encoded by Moth_0265.